One subsystem of P_copri_DSM18205 (cumbof/muODE), a genome-scale metabolic model of an organism or community that the file does not name: 5 reactions and 2 genes.

- L-Glutamine <=> D-Glutamine in the cytosol. glutamine racemase (EC 5.1.1.10, 5.1.1.1), encoded by NZ_GG662006_1_159 or NZ_GG662013_1_95. KEGG R00579; MetaNetX MNXR106589.
- L-Serine <=> D-Serine in the cytosol. serine racemase (EC 5.1.1.10, 5.1.1.1), encoded by NZ_GG662006_1_159 or NZ_GG662013_1_95. KEGG R00589; MetaNetX MNXR104348.
- Ornithine <=> D-Ornithine in the cytosol. ornithine racemase (EC 5.1.1.10, 5.1.1.1), encoded by NZ_GG662006_1_159 or NZ_GG662013_1_95. KEGG R00672; MetaNetX MNXR106636.
- L-Cysteine <=> D-Cysteine in the cytosol. 2-Amino-3-mercaptopropionic acid racemase (EC 5.1.1.10, 5.1.1.1), encoded by NZ_GG662006_1_159 or NZ_GG662013_1_95. KEGG R00903; MetaNetX MNXR106740.
- L-Amino acid <=> D-Amino acid in the cytosol. amino-acid racemase (EC 5.1.1.10, 5.1.1.1), encoded by NZ_GG662006_1_159 or NZ_GG662013_1_95. KEGG R01265; MetaNetX MNXR106895.

Genes: NZ_GG662006_1_159, NZ_GG662013_1_95

Subsystem: staphylopine biosynthesis